Pathway: Degradation of aromatic compounds - Pseudomonas oryzihabitans PRS08-11306
KEGG pathway ppsl01220
Organism: Pseudomonas oryzihabitans PRS08-11306 (Prokaryotes > Bacteria > other Gammaproteobacteria > Pseudomonas)
Genes are placed on KEGG's reference pathway by orthology. The organism may not use every step.
Class: Pathway map

Microorganisms are known to be capable of degrading diverse chemical substances including man-made chemicals in the environment that are mostly aromatic compounds. This diagram illustrates combination patterns of reaction modules for biodegradation of aromatic compounds, consisting of three main types of ring dihydroxylation modules, followed by meta- or ortho-cleavage modules, together with an optional preprocessing module for converting methyl group to carboxyl group on the aromatic ring.

Benzoate degradation, benzoate => catechol / methylbenzoate => methylcatechol (module M00551, complete in this genome):
1. Benzoate => (1R,6S)-1,6-Dihydroxycyclohexa-2,4-diene-1-carboxylate. Benzoate + NADH + H+ + Oxygen <=> (1R,6S)-1,6-Dihydroxycyclohexa-2,4-diene-1-carboxylate + NAD+ (R05621, EC 1.14.12.10). Catalysed by benzoate/toluate 1,2-dioxygenase subunit alpha: BJP27_02350; benzoate/toluate 1,2-dioxygenase subunit beta: BJP27_02345; benzoate/toluate 1,2-dioxygenase reductase component: BJP27_02340.
2. (1R,6S)-1,6-Dihydroxycyclohexa-2,4-diene-1-carboxylate => Catechol. (1R,6S)-1,6-Dihydroxycyclohexa-2,4-diene-1-carboxylate + NAD+ <=> Catechol + NADH + CO2 + H+ (R00813, EC 1.3.1.25). Catalysed by dihydroxycyclohexadiene carboxylate dehydrogenase: benD (BJP27_02335).
3. New starting compound: Toluate => cis-1,2-Dihydroxy-4-methylcyclohexa-3,5-diene-1-carboxylate. Toluate + Oxygen + NADH + H+ <=> cis-1,2-Dihydroxy-4-methylcyclohexa-3,5-diene-1-carboxylate + NAD+ (R05290, EC 1.14.12.-). Catalysed by benzoate/toluate 1,2-dioxygenase subunit alpha: BJP27_02350; benzoate/toluate 1,2-dioxygenase subunit beta: BJP27_02345; benzoate/toluate 1,2-dioxygenase reductase component: BJP27_02340.
4. cis-1,2-Dihydroxy-4-methylcyclohexa-3,5-diene-1-carboxylate => 4-Methylcatechol. cis-1,2-Dihydroxy-4-methylcyclohexa-3,5-diene-1-carboxylate + NAD+ <=> 4-Methylcatechol + CO2 + NADH + H+ (R05292, EC 1.3.1.67). Catalysed by dihydroxycyclohexadiene carboxylate dehydrogenase: benD.
5. New starting compound: o-Toluate => 1,2-Dihydroxy-6-methylcyclohexa-3,5-dienecarboxylate. o-Toluate + Oxygen + NADH + H+ <=> 1,2-Dihydroxy-6-methylcyclohexa-3,5-dienecarboxylate + NAD+ (R05428, EC 1.14.12.-). Catalysed by benzoate/toluate 1,2-dioxygenase subunit alpha: BJP27_02350; benzoate/toluate 1,2-dioxygenase subunit beta: BJP27_02345; benzoate/toluate 1,2-dioxygenase reductase component: BJP27_02340.
6. 1,2-Dihydroxy-6-methylcyclohexa-3,5-dienecarboxylate => 2,3-Dihydroxytoluene. 1,2-Dihydroxy-6-methylcyclohexa-3,5-dienecarboxylate + NAD+ <=> 2,3-Dihydroxytoluene + NADH + CO2 + H+ (R05314, EC 1.3.1.68). Catalysed by dihydroxycyclohexadiene carboxylate dehydrogenase: benD.
7. New starting compound: m-Methylbenzoate => 1,6-Dihydroxy-5-methylcyclohexa-2,4-dienecarboxylate. m-Methylbenzoate + NADH + Oxygen + H+ <=> 1,6-Dihydroxy-5-methylcyclohexa-2,4-dienecarboxylate + NAD+ (R05665, EC 1.14.12.-). Catalysed by benzoate/toluate 1,2-dioxygenase subunit alpha: BJP27_02350; benzoate/toluate 1,2-dioxygenase subunit beta: BJP27_02345; benzoate/toluate 1,2-dioxygenase reductase component: BJP27_02340.
8. 1,6-Dihydroxy-5-methylcyclohexa-2,4-dienecarboxylate => 2,3-Dihydroxytoluene. 1,6-Dihydroxy-5-methylcyclohexa-2,4-dienecarboxylate + NAD+ <=> 2,3-Dihydroxytoluene + CO2 + NADH + H+ (R05309, EC 1.3.1.-). Catalysed by dihydroxycyclohexadiene carboxylate dehydrogenase: benD.

Catechol ortho-cleavage, catechol => 3-oxoadipate (module M00568, complete in this genome):
1. Catechol => cis,cis-Muconate. Catechol + Oxygen <=> cis,cis-Muconate (R00817, EC 1.13.11.1). Catalysed by catechol 1,2-dioxygenase: BJP27_02360.
2. cis,cis-Muconate <=> (S)-5-Oxo-2,5-dihydrofuran-2-acetate (R06989, EC 5.5.1.1). Catalysed by muconate cycloisomerase: BJP27_02370.
3. (S)-5-Oxo-2,5-dihydrofuran-2-acetate <=> 2-Oxo-2,3-dihydrofuran-5-acetate (R06990, EC 5.3.3.4). Catalysed by muconolactone D-isomerase: BJP27_02365.
4. 2-Oxo-2,3-dihydrofuran-5-acetate => 3-Oxoadipate. 2-Oxo-2,3-dihydrofuran-5-acetate + H2O <=> 3-Oxoadipate (R02991, EC 3.1.1.24). Catalysed by 3-oxoadipate enol-lactonase: BJP27_11165.

Further reactions:
  p-Tolualdehyde => Toluate. p-Tolualdehyde + NADP+ + H2O <=> Toluate + NADPH + H+ (R05289, EC 1.2.1.28). Catalysed by benzaldehyde dehydrogenase (NAD): BJP27_22700.
  2-Methylbenzaldehyde => o-Toluate. 2-Methylbenzaldehyde + NADP+ + H2O <=> o-Toluate + NADPH + H+ (R05663, EC 1.2.1.28). Catalysed by benzaldehyde dehydrogenase (NAD): BJP27_22700.
  3-Methylbenzaldehyde => m-Methylbenzoate. 3-Methylbenzaldehyde + NADP+ + H2O <=> m-Methylbenzoate + NADPH + H+ (R05664, EC 1.2.1.28). Catalysed by benzaldehyde dehydrogenase (NAD): BJP27_22700.
  Benzaldehyde => Benzoate. Benzaldehyde + NAD+ + H2O <=> Benzoate + NADH + H+ (R01419, EC 1.2.1.28). Catalysed by benzaldehyde dehydrogenase (NAD): BJP27_22700.
  4-Methylcatechol => 3-Methyl-cis,cis-hexadienedioate. 4-Methylcatechol + Oxygen <=> 3-Methyl-cis,cis-hexadienedioate (R05299, EC 1.13.11.1). Catalysed by catechol 1,2-dioxygenase: BJP27_02360.
  3-Methyl-cis,cis-hexadienedioate <=> 3-Methylmuconolactone (R09229, EC 5.5.1.1). Catalysed by muconate cycloisomerase: BJP27_02370.
  Toluate => cis-1,2-Dihydroxy-4-methylcyclohexa-3,5-diene-1-carboxylate. Toluate + Oxygen + NADPH + H+ <=> cis-1,2-Dihydroxy-4-methylcyclohexa-3,5-diene-1-carboxylate + NADP+ (R05291, EC 1.14.12.-). Catalysed by benzoate/toluate 1,2-dioxygenase subunit alpha: BJP27_02350; benzoate/toluate 1,2-dioxygenase subunit beta: BJP27_02345; benzoate/toluate 1,2-dioxygenase reductase component: BJP27_02340.
  cis-1,2-Dihydroxy-4-methylcyclohexa-3,5-diene-1-carboxylate => 4-Methylcatechol. cis-1,2-Dihydroxy-4-methylcyclohexa-3,5-diene-1-carboxylate + NADP+ <=> 4-Methylcatechol + CO2 + NADPH + H+ (R05293, EC 1.3.1.67). Catalysed by dihydroxycyclohexadiene carboxylate dehydrogenase: benD.
  3,4-Dihydroxybenzoate => 3-Carboxy-cis,cis-muconate. 3,4-Dihydroxybenzoate + Oxygen <=> 3-Carboxy-cis,cis-muconate (R01631, EC 1.13.11.3). Catalysed by protocatechuate 3,4-dioxygenase, alpha subunit: BJP27_16745; protocatechuate 3,4-dioxygenase, beta subunit: BJP27_16740.
  3-Carboxy-cis,cis-muconate => 2-Carboxy-2,5-dihydro-5-oxofuran-2-acetate. 2-Carboxy-2,5-dihydro-5-oxofuran-2-acetate <=> 3-Carboxy-cis,cis-muconate (R03307, EC 5.5.1.2). Catalysed by 3-carboxy-cis,cis-muconate cycloisomerase: BJP27_11170.
  2-Carboxy-2,5-dihydro-5-oxofuran-2-acetate => 2-Oxo-2,3-dihydrofuran-5-acetate. 2-Carboxy-2,5-dihydro-5-oxofuran-2-acetate <=> 2-Oxo-2,3-dihydrofuran-5-acetate + CO2 (R03470, EC 4.1.1.44). Catalysed by 4-carboxymuconolactone decarboxylase: BJP27_11160.
  4-Hydroxybenzoate => 3,4-Dihydroxybenzoate. 4-Hydroxybenzoate + Oxygen + NADPH + H+ <=> 3,4-Dihydroxybenzoate + NADP+ + H2O (R01298, EC 1.14.13.2). Catalysed by p-hydroxybenzoate 3-monooxygenase: BJP27_02265.
  Benzoate => (1R,6S)-1,6-Dihydroxycyclohexa-2,4-diene-1-carboxylate. Benzoate + NADPH + H+ + Oxygen <=> (1R,6S)-1,6-Dihydroxycyclohexa-2,4-diene-1-carboxylate + NADP+ (R05622, EC 1.14.12.10). Catalysed by benzoate/toluate 1,2-dioxygenase subunit alpha: BJP27_02350; benzoate/toluate 1,2-dioxygenase subunit beta: BJP27_02345; benzoate/toluate 1,2-dioxygenase reductase component: BJP27_02340.
  3-Hydroxybenzaldehyde => 3-Hydroxybenzoate. 3-Hydroxybenzaldehyde + NAD+ + H2O <=> 3-Hydroxybenzoate + NADH + H+ (R07667, EC 1.2.1.28). Catalysed by benzaldehyde dehydrogenase (NAD): BJP27_22700.
  Salicylate => Catechol. Salicylate + Oxygen + NADH + H+ <=> Catechol + CO2 + NAD+ + H2O (R00818, EC 1.14.13.1). Catalysed by salicylate hydroxylase: BJP27_11255.
  Phenol => 4-Hydroxybenzoate. 4-Hydroxybenzoate <=> Phenol + CO2 (R01238, EC 4.1.1.61). Catalysed by flavin prenyltransferase: BJP27_11665.
  epsilon-Caprolactone => 6-Hydroxyhexanoic acid. epsilon-Caprolactone + H2O <=> 6-Hydroxyhexanoic acid (R03751, EC 3.1.1.17). Catalysed by gluconolactonase: BJP27_01070, BJP27_13250, BJP27_22660.
  4-Hydroxyphenylacetate => 3,4-Dihydroxyphenylacetate. 4-Hydroxyphenylacetate + Oxygen + NADH + H+ <=> 3,4-Dihydroxyphenylacetate + NAD+ + H2O (R02698, EC 1.14.14.9). Catalysed by flavin reductase (NADH): BJP27_02185.
  1-Hydroxy-2-naphthoate => Naphthalene-1,2-diol. 1-Hydroxy-2-naphthoate + NADH + H+ + Oxygen <=> Naphthalene-1,2-diol + CO2 + NAD+ + H2O (R05632, EC 1.14.13.1). Catalysed by salicylate hydroxylase: BJP27_11255.
  3-Methylsalicylate => 2,3-Dihydroxytoluene. 3-Methylsalicylate + Oxygen + NADH + H+ <=> 2,3-Dihydroxytoluene + NAD+ + CO2 + H2O (R06915, EC 1.14.13.1). Catalysed by salicylate hydroxylase: BJP27_11255.
  1-Hydroxymethylnaphthalene => 1-Naphthaldehyde. 1-Hydroxymethylnaphthalene + NAD+ <=> 1-Naphthaldehyde + NADH + H+ (R06917, EC 1.1.1.1). Catalysed by S-(hydroxymethyl)glutathione dehydrogenase / alcohol dehydrogenase: BJP27_20990; alcohol dehydrogenase, propanol-preferring: BJP27_11695.
  (2-Naphthyl)methanol => 2-Naphthaldehyde. (2-Naphthyl)methanol + NAD+ <=> 2-Naphthaldehyde + NADH + H+ (R06927, EC 1.1.1.1). Catalysed by S-(hydroxymethyl)glutathione dehydrogenase / alcohol dehydrogenase: BJP27_20990; alcohol dehydrogenase, propanol-preferring: BJP27_11695.
  2-Fluorobenzoate => 6-Fluorocyclohexadiene-cis,cis-1,2-diol-1-carboxylate. 2-Fluorobenzoate + NADH + H+ + Oxygen <=> 6-Fluorocyclohexadiene-cis,cis-1,2-diol-1-carboxylate + NAD+ (R08101, EC 1.14.12.10). Catalysed by benzoate/toluate 1,2-dioxygenase subunit alpha: BJP27_02350; benzoate/toluate 1,2-dioxygenase subunit beta: BJP27_02345; benzoate/toluate 1,2-dioxygenase reductase component: BJP27_02340.
  3-Fluorobenzoate => 5-Fluorocyclohexadiene-cis,cis-1,2-diol-1-carboxylate. 3-Fluorobenzoate + NADH + H+ + Oxygen <=> 5-Fluorocyclohexadiene-cis,cis-1,2-diol-1-carboxylate + NAD+ (R08109, EC 1.14.12.10). Catalysed by benzoate/toluate 1,2-dioxygenase subunit alpha: BJP27_02350; benzoate/toluate 1,2-dioxygenase subunit beta: BJP27_02345; benzoate/toluate 1,2-dioxygenase reductase component: BJP27_02340.
  5-Fluorocyclohexadiene-cis,cis-1,2-diol-1-carboxylate => 4-Fluorocatechol. 5-Fluorocyclohexadiene-cis,cis-1,2-diol-1-carboxylate + NAD+ <=> 4-Fluorocatechol + NADH + CO2 + H+ (R08112, EC 1.3.1.25). Catalysed by dihydroxycyclohexadiene carboxylate dehydrogenase: benD.
  4-Fluorobenzoate => 4-Fluorocyclohexadiene-cis,cis-1,2-diol-1-carboxylate. 4-Fluorobenzoate + NADH + H+ + Oxygen <=> 4-Fluorocyclohexadiene-cis,cis-1,2-diol-1-carboxylate + NAD+ (R08110, EC 1.14.12.10). Catalysed by benzoate/toluate 1,2-dioxygenase subunit alpha: BJP27_02350; benzoate/toluate 1,2-dioxygenase subunit beta: BJP27_02345; benzoate/toluate 1,2-dioxygenase reductase component: BJP27_02340.
  4-Fluorocyclohexadiene-cis,cis-1,2-diol-1-carboxylate => 4-Fluorocatechol. 4-Fluorocyclohexadiene-cis,cis-1,2-diol-1-carboxylate + NAD+ <=> 4-Fluorocatechol + NADH + CO2 + H+ (R08113, EC 1.3.1.25). Catalysed by dihydroxycyclohexadiene carboxylate dehydrogenase: benD.

Modules complete in this genome:
  Benzoate degradation, benzoate => catechol / methylbenzoate => methylcatechol (M00551)
  Catechol ortho-cleavage, catechol => 3-oxoadipate (M00568)
